bc1015 (lanl/metconsin), a genome-scale metabolic model of an organism or community that the file does not name: subsystems with one or two reactions
The model file names no subsystems; reactions are grouped by the subsystem or pathway that their identifiers have in BiGG, VMH, KEGG or MetaCyc, so a group may be only a fragment of its pathway.

- Fumarate + Menaquinol 8 <-> Succinate + Menaquinone 8 in the cytosol. fumarate reductase (EC 1.3.99.1), encoded by POCALOBI_01961 and POCALOBI_05253.
- Fumarate + 2-Demethylmenaquinol 8 <-> Succinate + 2-Demethylmenaquinone 8 in the cytosol. fumarate reductase (EC 1.3.99.1), encoded by POCALOBI_01961 and POCALOBI_05253.
Subsystem: Citric Acid Cycle

- Succinate + Ubiquinone-8 -> Fumarate + Ubiquinol-8 in the cytosol. fumarate reductase complex (i.e. FRD, involved in anaerobic respiration, repressed in aerobic respiration) (EC 1.3.5.1, 1.3.99.1), encoded by POCALOBI_01961 and POCALOBI_05253.
Subsystem: aerobic respiration I (cytochrome c)

- FAD + Succinate + H+ -> Fumarate + FADH2 in the cytosol. Succinate:(acceptor) oxidoreductase (EC 1.3.99.1), encoded by POCALOBI_01961 and POCALOBI_05253.
Subsystem: Carbon fixation pathways in prokaryotes

- CO2 [extracellular space] <-> CO2 [cytosol]. CO2 transporter via diffusion, no gene assigned.
- H+ [extracellular space] + L-Tyrosine [extracellular space] <-> H+ [cytosol] + L-Tyrosine [cytosol]. TYRt6 (EC 2.A.3.1.-), encoded by POCALOBI_02778.
Subsystem: Transport, Peroxisomal

- NADH [cytosol] + 4.5 H+ [cytosol] + Ubiquinone-8 [cytosol] -> Ubiquinol-8 [cytosol] + 3.5 H+ [extracellular space] + NAD [cytosol]. NADH dehydrogenase (ubiquinone-8 & 3.5 protons) (EC 1.6.5.3), no gene assigned.
Subsystem: Oxidoreduction of electron transfer metabolites

- Phosphate [cytosol] + ADP [cytosol] + 4 H+ [extracellular space] -> ATP [cytosol] + 3 H+ [cytosol] + H2O [cytosol]. F(1)-ATPase (EC 3.6.3.14, 7.1.2.2), no gene assigned.
Subsystem: ATP biosynthesis

- 2 H+ + Carbamate -> CO2 + NH3 in the cytosol. carbamate hydro-lyase (EC 4.2.1.104, 3.5.1.110), no gene assigned.
Subsystem: Nitrogen metabolism

- L-Glutamate5-semialdehyde -> H2O + H+ + 1-Pyrroline-5-carboxylate in the cytosol. L-glutamate 5-semialdehyde dehydratase (spontaneous), no gene assigned.
Subsystem: Arginine and proline metabolism

- 2-Oxo-6-aminocaproate -> H2O + H+ + delta1-Piperideine-2-carboxylate in the cytosol. 6-Amino-2-oxohexanoate cyclation, no gene assigned.
Subsystem: Lysine degradation

- 2 Cytochrome c3+ + L-Lactate <-> Pyruvate + 2 H+ + 2 Cytochrome c2+ in the cytosol. (S)-Lactate:ferricytochrome-c 2-oxidoreductase (EC 1.1.2.3), encoded by POCALOBI_03169.
Subsystem: Pyruvate metabolism

- H+ + 2-isopropyl-3-oxosuccinate -> CO2 + 4MOP in the cytosol. 2-Oxo-4-methyl-3-carboxypentanoate decarboxylation, no gene assigned.
Subsystem: Valine, leucine and isoleucine biosynthesis

- 2-Amino-3-carboxymuconate semialdehyde -> H2O + Quinolinate in the cytosol. rxn02989, no gene assigned.
Subsystem: Tryptophan metabolism

- 3-phosphoadenylylsulfate + trdrd -> Adenosine 3-5-bisphosphate + H+ + Sulfite + trdox in the cytosol. adenosine 3',5'-bisphosphate,sulfite:oxidized-thioredoxin oxidoreductase (3'-phosphoadenosine-5'-phosphosulfate -forming) (EC 1.8.4.8), encoded by POCALOBI_02907 and POCALOBI_02998 and POCALOBI_01952 and POCALOBI_06469 and POCALOBI_01055.
Subsystem: Sulfur metabolism

- NADP + Pantoate <-> NADPH + H+ + 2-Dehydropantoate in the cytosol. (R)-Pantoate:NADP+ 2-oxidoreductase (EC 1.1.1.169), encoded by POCALOBI_05664.
- CoA + apo-ACP -> ACP + Adenosine 3-5-bisphosphate in the cytosol. CoA:apo-[acyl-carrier-protein] pantetheinephosphotransferase (EC 2.7.8.7, 2.7.8.-), no gene assigned.
Subsystem: Pantothenate and CoA biosynthesis

- Arsenite [cytosol] <-> Arsenite [extracellular space]. arsenite transporter via uniport, encoded by POCALOBI_03133 and POCALOBI_07665.
Subsystem: arsenic detoxification (mammals)

- ATP + Decanoate + ACP -> PPi + AMP + H+ + Decanoyl-ACP in the cytosol. acyl-[acyl-carrier-protein] synthetase  (n-C10:0) (EC 6.2.1.20), encoded by POCALOBI_05409.
Subsystem: 9-decynoate biosynthesis

- ATP + Formate + GAR -> ADP + Phosphate + H+ + N-Formyl-GAR in the cytosol. glycinamide ribonucleotide transformylase (EC 2.1.2.-), encoded by POCALOBI_03937.
Subsystem: superpathway of purine nucleotides de novo biosynthesis II

- H2O2 + 2-Oxo-6-aminocaproate -> H2O + CO2 + 5-Aminopentanoate in the cytosol. RXN-8243, no gene assigned.
Subsystem: L-lysine degradation VII

- 1,4-Dihydroxy-6-naphthoate + UNKNOWN -> Cyclic de-hypoxanthine futalosine in the cytosol. RXN-10622, encoded by POCALOBI_07469.
Subsystem: superpathway of menaquinol-8 biosynthesis II

- 2 Fe2+ + NAD + H+ <-> 2 fe3 + NADH in the cytosol. Fe2+:NAD+ oxidoreductase (EC 1.16.1.7), no gene assigned.
Subsystem: iron reduction and absorption

- Nicotinamide ribonucleotide + H2O -> NH3 + Nicotinate ribonucleotide in the cytosol. Nicotinamide-D-ribonucleotide amidohydrolase (EC 3.5.1.42), no gene assigned.
Subsystem: Nicotinate and nicotinamide metabolism

- ATP + Riboflavin -> ADP + H+ + FMN in the cytosol. ATP:riboflavin 5'-phosphotransferase (EC 2.7.1.26), no gene assigned.
- FMN + 2 H+ + AMP -> H2O + FAD in the cytosol. FAD nucleotidohydrolase (EC 3.6.1.9, 3.6.1.18), no gene assigned.
Subsystem: Riboflavin metabolism

- ATP + Thiamin -> AMP + TPP + H+ in the cytosol. ATP:thiamine diphosphotransferase (EC 2.7.6.2), no gene assigned.
Subsystem: Thiamine metabolism

- GTP [extracellular space] -> GTP [cytosol]. GTP transport via diffusion (extracellular to periplasm), no gene assigned.
Subsystem: Transport, Outer Membrane Porin

- S-Adenosyl-L-methionine + 2-Demethylmenaquinone 8 -> H+ + Menaquinone 8 + S-Adenosyl-homocysteine in the cytosol. S-adenosylmethione:2-demethylmenaquinone methyltransferase, no gene assigned.
- Succinylbenzoyl-CoA -> CoA + 1-4-Dihydroxy-2-naphthoate in the cytosol. O-Succinylbenzoyl-CoA 1,4-dihydroxy-2-naphthoate-lyase (EC 4.1.3.36), no gene assigned.
Subsystem: Cofactor and Prosthetic Group Biosynthesis

- NADH + H+ + 5-10-Methylenetetrahydrofolate -> 5-Methyltetrahydrofolate + NAD in the cytosol. 5-methyltetrahydrofolate:NAD+ oxidoreductase (EC 1.5.1.20), no gene assigned.
- 2 H+ + 2 NADH + Folate -> 2 NAD + Tetrahydrofolate in the cytosol. 5,6,7,8-Tetrahydrofolate:NAD+ oxidoreductase (EC 1.5.1.3), no gene assigned.
Subsystem: One carbon pool by folate

- Dodecanoyl-ACP + Malonyl-acyl-carrierprotein- + NADPH -> HMA + ACP + NADP + CO2 in the cytosol. 3-hydroxy-myristoyl-ACP synthesis, no gene assigned.
Subsystem: Membrane Lipid Metabolism

- 2 H+ + UMP + N-Acetyl-D-glucosamine1-phosphate -> UDP-N-acetylglucosamine + H2O in the cytosol. UDP-N-acetyl-D-glucosamine pyrophosphohydrolase (periplasm) (EC 3.6.1.45), no gene assigned.
Subsystem: Alternate Carbon Metabolism

- Adenosine 3-5-bisphosphate + H2O -> Phosphate + AMP in the cytosol. Adenosine 3',5'-bisphosphate 3'-phosphohydrolase (EC 3.1.3.7), no gene assigned.
Subsystem: Cysteine Metabolism

- 3 H+ + kdo2-lipid a + ADP-L-glycero-D-manno-heptose -> heptosyl-kdo2-lipidA + ADP in the cytosol. heptosyltransferase I (LPS core synthesis) (EC 2.4.-.-), no gene assigned.
- heptosyl-kdo2-lipidA + ADP-L-glycero-D-manno-heptose -> heptosyl-heptosyl-kdo2-lipidA + ADP in the cytosol. heptosyltransferase II (LPS core synthesis) (EC 2.-.-.-), no gene assigned.
Subsystem: Lipid A-core biosynthesis (E. coli K-12)

- Dimethylglycine + S-Adenosyl-homocysteine + H+ -> S-Adenosyl-L-methionine + Sarcosine in the cytosol. S-adenosyl-L-methionine:sarcosine N-methyltransferase (EC 2.1.1.-, 2.1.1.157, 2.1.1.162, 2.1.1.156), no gene assigned.
Subsystem: glycine betaine biosynthesis IV (from glycine)

- Farnesylfarnesylgeraniol + 1-4-Dihydroxy-2-naphthoate -> PPi + 2-Demethylmenaquinol 8 + CO2 in the cytosol. 1,4-dihydroxy-2-naphthoate octaprenyltransferase (EC 2.5.1.74), no gene assigned.
Subsystem: superpathway of chorismate metabolism

- UDP + Trehalose 6-phosphate -> UDP-glucose + D-glucose-6-phosphate in the cytosol. UDPglucose:D-glucose-6-phosphate 1-alpha-D-glucosyltransferase (EC 2.4.1.15), no gene assigned.
Subsystem: trehalose biosynthesis I

- CoA [extracellular space] -> CoA [cytosol]. CoA transporter, no gene assigned.
Subsystem: Transport, Nuclear

- ATP + Pyridoxal -> Pyridoxal phosphate + ADP + H+ in the cytosol. ATP:pyridoxal 5'-phosphotransferase (EC 2.7.1.35), no gene assigned.
Subsystem: Vitamin B6 metabolism

- Glycerol [extracellular space] -> Glycerol [cytosol]. glycerol transport in/out via diffusion reversible, no gene assigned.
Subsystem: glycerol degradation I

- H2O + Acetoacetyl-CoA + Acetyl-CoA -> CoA + H+ + HMG-CoA in the cytosol. acetyl-CoA:acetoacetyl-CoA C-acetyltransferase (thioester-hydrolysing, carboxymethyl-forming) (EC 2.3.3.10, 4.1.3.5), no gene assigned.
Subsystem: Synthesis and degradation of ketone bodies

- Glyceraldehyde3-phosphate + D-fructose-6-phosphate -> D-Erythrose4-phosphate + D-Xylulose5-phosphate in the cytosol. D-Fructose 6-phosphate:D-glyceraldehyde-3-phosphate glycolaldehyde transferase (EC 2.2.1.1), no gene assigned.
Subsystem: Carbon fixation in photosynthetic organisms

- H2O + PPi -> 2 Phosphate + H+ in the cytosol. diphosphate phosphohydrolase (EC 3.6.1.1), no gene assigned.
Subsystem: (aminomethyl)phosphonate degradation

- ddca [extracellular space] -> ddca [cytosol]. Fatty acid (dodecanoate) transport via facilitated irreversible diffusion (extracellular to periplasm), no gene assigned.
Subsystem: Transport, periplasmatic

- NADP + 2 L-Glutamate -> H+ + L-Glutamine + NADPH + 2-Oxoglutarate in the cytosol. L-Glutamate:NADP+ oxidoreductase (transaminating) (EC 1.4.1.13), no gene assigned.
Subsystem: Alanine, aspartate and glutamate metabolism